A KEGG organism pathway
Organism: Dehalobacter sp. DCA (Prokaryotes > Bacteria > Clostridia > Dehalobacter)
The steps and any description are KEGG's general ones. This genome's genes are matched to them by orthology.

Interactions and regulation (reference wiring, genes placed by orthology)
* Orthophosphate is linked to the complex of pstB + pstA + pstC + pstS1 (relation type not given).
* Alkanesulfonate is linked to the complex of DHBDCA_p872 [ssuB] + DHBDCA_p873 [ssuC] + DHBDCA_p871 [ssuA] (relation type not given).
* Lipo-oligosaccharide is linked to the complex of DHBDCA_p751 [nodI] + DHBDCA_p752 [nodJ] (relation type not given).
* Molybdate is linked to the complex of modC + modB + modA (relation type not given).
* L-Valine/L-Leucine/L-Isoleucine is linked to the complex of livF + livG + livM + livH + DHBDCA_p2743 [livK]/DHBDCA_p2571 [livK] (relation type not given).
* Bacitracin is linked to the complex of DHBDCA_p2260 [braD] + DHBDCA_p2261 [braE] (relation type not given).
* Adenosine/Inosine/Uridine is linked to DHBDCA_p1981 [bmpA] (relation type not given).
* Zinc cation is linked to the complex of znuC + znuB + znuA (relation type not given).
* Cobalt ion is linked to the complex of cbiQ/DHBDCA_p2757 [cbiQ] + cbiM/DHBDCA_p2758 [cbiM] + cbiO/DHBDCA_p2756 [cbiO] + cbiN (relation type not given).
* Nickel is linked to the complex of cbiQ/DHBDCA_p2757 [cbiQ] + cbiM/DHBDCA_p2758 [cbiM] + cbiO/DHBDCA_p2756 [cbiO] (relation type not given).
* Biotin is linked to DHBDCA_p2703 [bioY] (relation type not given).
* Biotin is linked to the complex of DHBDCA_p1128 [ecfT]/DHBDCA_p2325 [ecfT] + DHBDCA_p2326 [ecfA1] + DHBDCA_p2703 [bioY] + DHBDCA_p2327 [ecfA2] (relation type not given).

Genes
* DHBDCA_p871: ABC transporter, substrate-binding protein, aliphatic sulfonates family [K15553]
* DHBDCA_p873: Alkanesulfonates transport system permease protein [K15554]
* DHBDCA_p872: Alkanesulfonates ABC transporter ATP-binding protein / Sulfonate ABC transporter, ATP-binding subunit SsuB [K15555; EC 7.6.2.14]
* modA (DHBDCA_p2747): Molybdenum ABC transporter, periplasmic molybdenum-binding protein ModA [K02020]
* modA (DHBDCA_p146): Molybdenum ABC transporter, periplasmic molybdenum-binding protein ModA [K02020]
* modB (DHBDCA_p2746): Molybdenum transport system permease protein ModB [K02018]
* modB (DHBDCA_p145): Molybdenum transport system permease protein ModB [K02018]
* modC (DHBDCA_p144): Molybdenum transport ATP-binding protein ModC [K02017; EC 7.3.2.5]
* modC (DHBDCA_p2745): Molybdenum transport ATP-binding protein ModC [K02017; EC 7.3.2.5]
* DHBDCA_p1981: putative ABC-type transport system, periplasmic component/surface lipoprotein [K07335]
* pstS1 (DHBDCA_p2798): Phosphate ABC transporter, periplasmic phosphate-binding protein PstS [K02040]
* pstC (DHBDCA_p2795): Phosphate transport system permease protein PstC [K02037]
* pstA (DHBDCA_p2794): Phosphate transport system permease protein PstA [K02038]
* pstB (DHBDCA_p2793): Phosphate transport ATP-binding protein PstB [K02036; EC 7.3.2.1]
* DHBDCA_p2743: Branched-chain amino acid ABC transporter, amino acid-binding protein [K01999]
* DHBDCA_p2571: Branched-chain amino acid ABC transporter, amino acid-binding protein [K01999]
* livH (DHBDCA_p2570): High-affinity branched-chain amino acid transport system permease protein LivH [K01997]
* livM (DHBDCA_p2569): Branched-chain amino acid transport system permease protein LivM [K01998]
* livG (DHBDCA_p2568): Branched-chain amino acid transport ATP-binding protein LivG [K01995]
* livF (DHBDCA_p2567): Branched-chain amino acid transport ATP-binding protein LivF [K01996]
* znuA (DHBDCA_p2217): Zinc ABC transporter, periplasmic-binding protein ZnuA [K09815]
* znuB (DHBDCA_p2215): ABC-type Mn2+/Zn2+ transport systems, permease component [K09816]
* znuC (DHBDCA_p2216): ABC transporter related protein [K09817; EC 7.2.2.20]
* cbiN (DHBDCA_p2942): Additional substrate-specific component CbiN of cobalt ECF transporter [K02009]
* DHBDCA_p2758: Substrate-specific component NikM of nickel ECF transporter / Additional substrate-specific component NikN of nickel ECF transporter [K02007]
* cbiM (DHBDCA_p2943): Substrate-specific component CbiM of cobalt ECF transporter [K02007]
* cbiQ (DHBDCA_p2941): Transmembrane component CbiQ of energizing module of cobalt ECF transporter [K02008]
* DHBDCA_p2757: Transmembrane component NikQ of energizing module of nickel ECF transporter [K02008]
* cbiO (DHBDCA_p2940): ATPase component CbiO of energizing module of cobalt ECF transporter [K02006]
* DHBDCA_p2756: ATPase component NikO of energizing module of nickel ECF transporter [K02006]
* DHBDCA_p2703: Substrate-specific component BioY of biotin ECF transporter [K03523]
* DHBDCA_p1128: ABC-type cobalt transport system, permease component CbiQ-related transporter [K16785]
* DHBDCA_p2325: Transmembrane component of general energizing module of ECF transporters [K16785]
* DHBDCA_p2326: ATPase component of general energizing module of ECF transporters [K16786; EC 7.-.-.-]
* DHBDCA_p2327: ATPase component of general energizing module of ECF transporters [K16787; EC 7.-.-.-]
* DHBDCA_p752: ABC-2 type transporter [K09694]
* DHBDCA_p751: ABC transporter related protein [K09695]
* DHBDCA_p2261: ABC transporter permease protein [K19084]
* DHBDCA_p2260: ABC transporter ATP-binding protein [K19083]
* ftsX (DHBDCA_p2849): Cell division protein FtsX [K09811]
* ftsE (DHBDCA_p2850): Cell division transporter, ATP-binding protein FtsE [K09812]
* DHBDCA_p2427: hypothetical protein [K16919]
* DHBDCA_p2428: ABC transporter, ATP-binding protein [K16921]
* DHBDCA_p2773: Lipid A export ATP-binding/permease protein MsbA [K18887]
* DHBDCA_p2774: Lipid A export ATP-binding/permease protein MsbA [K18888]
* DHBDCA_p2238: drug resistance ABC transporter,ATP-binding protein [K19350]

Name of this pathway: ABC transporters - Dehalobacter sp. DCA
KEGG pathway ded02010
Class: Environmental Information Processing > Membrane transport

The ATP-binding cassette (ABC) transporters form one of the largest known protein families, and are widespread in bacteria, archaea, and eukaryotes. They couple ATP hydrolysis to active transport of a wide variety of substrates such as ions, sugars, lipids, sterols, peptides, proteins, and drugs. The structure of a prokaryotic ABC transporter usually consists of three components; typically two integral membrane proteins each having six transmembrane segments, two peripheral proteins that bind and hydrolyze ATP, and a periplasmic (or lipoprotein) substrate-binding protein. Many of the genes for the three components form operons as in fact observed in many bacterial and archaeal genomes. On the other hand, in a typical eukaryotic ABC transporter, the membrane spanning protein and the ATP-binding protein are fused, forming a multi-domain protein with the membrane-spanning domain (MSD) and the nucleotide-binding domain (NBD).
